# Biotin metabolism - Bdellovibrio sp. NC01
KEGG pathway bdc00780
Organism: Bdellovibrio sp. NC01 (Prokaryotes > Bacteria > Bdellovibrionota > Bdellovibrio)
The steps and any description are KEGG's general ones. This genome's genes are matched to them by orthology.
Class: Metabolism > Metabolism of cofactors and vitamins

## Reactions
Malonyl-[acp] methyl ester => 3-Ketoglutaryl-[acp] methyl ester. Malonyl-[acp] methyl ester + Malonyl-[acyl-carrier protein] <=> 3-Ketoglutaryl-[acp] methyl ester + CO2 + Acyl-carrier protein (R10115, EC 2.3.1.179). Catalysed by 3-oxoacyl-[acyl-carrier-protein] synthase II: fabF (DOE51_09530).
3-Ketoglutaryl-[acp] methyl ester => 3-Hydroxyglutaryl-[acp] methyl ester. 3-Ketoglutaryl-[acp] methyl ester + NADPH + H+ <=> 3-Hydroxyglutaryl-[acp] methyl ester + NADP+ (R10116, EC 1.1.1.100). Catalysed by 3-oxoacyl-[acyl-carrier protein] reductase: DOE51_01255, DOE51_02175, fabG (DOE51_09540), DOE51_12650, DOE51_18060.
Glutaryl-[acp] methyl ester => 3-Ketopimeloyl-[acp] methyl ester. Glutaryl-[acp] methyl ester + Malonyl-[acyl-carrier protein] <=> 3-Ketopimeloyl-[acp] methyl ester + CO2 + Acyl-carrier protein (R10119, EC 2.3.1.179). Catalysed by 3-oxoacyl-[acyl-carrier-protein] synthase II: fabF.
3-Ketopimeloyl-[acp] methyl ester => 3-Hydroxypimeloyl-[acp] methyl ester. 3-Ketopimeloyl-[acp] methyl ester + NADPH + H+ <=> 3-Hydroxypimeloyl-[acp] methyl ester + NADP+ (R10120, EC 1.1.1.100). Catalysed by 3-oxoacyl-[acyl-carrier protein] reductase: DOE51_01255, DOE51_02175, fabG, DOE51_12650, DOE51_18060.
Biotin => Biotinyl-5'-AMP. ATP + Biotin <=> Diphosphate + Biotinyl-5'-AMP (R01074, EC 6.3.4.15). Catalysed by BirA family transcriptional regulator, biotin operon repressor / biotin---[acetyl-CoA-carboxylase] ligase: DOE51_13635.
Biotinyl-5'-AMP => Holo-[carboxylase]. Biotinyl-5'-AMP + Apo-[carboxylase] <=> AMP + Holo-[carboxylase] (R05145, EC 6.3.4.15). Catalysed by BirA family transcriptional regulator, biotin operon repressor / biotin---[acetyl-CoA-carboxylase] ligase: DOE51_13635.
